One subsystem of output_orthofinder_from_UTI89 (PaulineGHG/aucomana), a genome-scale metabolic model of an organism or community that the file does not name: 3 reactions and 7 genes.

1. hypothetical protein
   ethanol + NAD+ <=> acetaldehyde + NADH + H+  (cytosol)
   Genes: (SF3627) or (SF1747)

2. hypothetical protein
   acetaldehyde + CoA + NAD+ <=> acetyl-CoA + NADH + H+  (cytosol)
   Genes: SF1240

3. hypothetical protein
   formate + acetyl-CoA <=> pyruvate + CoA  (cytosol)
   Genes: (SF0773) or (SF0898) or (SF3154) or (SF4028)

Subsystem: pyruvate fermentation to ethanol I